Arginine and proline metabolism in an organism or community that the file does not name
Subsystem of NL_bin_18_pep (JianfengLiu1/Biohydrogen_GEMs_iMeta), a genome-scale metabolic model of an organism or community that the file does not name. It holds 25 reactions and 19 genes.
The model file names no subsystems; reactions are grouped by the subsystem or pathway that their identifiers have in BiGG, VMH, KEGG or MetaCyc, so a group may be only a fragment of its pathway.

1. Acetylornithine deacetylase, EC 3.5.1.14, 3.5.1.16
   N2-Acetyl-L-ornithine + H2O => Acetate + Ornithine  (cytosol)
   Genes: NL_bin_18_GM001462
   Rhea 15941, 15942; KEGG R00669; MetaNetX MNXR95377

2. Ornithine carbamoyltransferase, EC 2.1.3.3
   Carbamoyl phosphate + Ornithine <=> L-Citrulline + H+ + Phosphate  (cytosol)
   Genes: NL_bin_18_GM000486
   Rhea 19513, 19514; KEGG R01398; MetaNetX MNXR102137

3. Argininosuccinate synthase, EC 6.3.4.5
   L-Aspartate + ATP + L-Citrulline => AMP + N(omega)-(L-Arginino)succinate + H+ + Diphosphate  (cytosol)
   Genes: NL_bin_18_GM000487
   Rhea 10932, 10933; KEGG R01954; MetaNetX MNXR138060

4. Argininosuccinate lyase, EC 4.3.2.1
   N(omega)-(L-Arginino)succinate <=> L-Arginine + Fumarate  (cytosol)
   Genes: NL_bin_18_GM000488
   Rhea 24020, 24021; KEGG R01086; MetaNetX MNXR138059

5. Arginine decarboxylase, EC 4.1.1.19
   L-Arginine + H+ => Agmatine + CO2  (cytosol)
   Genes: NL_bin_18_GM000727
   Rhea 17641, 17642; KEGG R00566; MetaNetX MNXR95940

6. Agmatinase, EC 3.5.3.11
   Agmatine + H2O => Putrescine + Urea  (cytosol)
   Genes: NL_bin_18_GM000725
   Rhea 13929, 13930; KEGG R01157; MetaNetX MNXR95554

7. Putrescine Transaminase, EC 2.6.1.29, 2.6.1.82
   2-Oxoglutarate + Putrescine => 4-Aminobutanal + L-Glutamate  (cytosol)
   Genes: NL_bin_18_GM000131
   Rhea 23816, 23817; KEGG R01155; MetaNetX MNXR103337

8. N-acetylglutamate synthase, EC 2.3.1.1
   Acetyl-CoA + L-Glutamate => N-Acetyl-L-glutamate + Coenzyme A + H+  (cytosol)
   Genes: NL_bin_18_GM000483
   Rhea 24292, 24293; KEGG R00259; MetaNetX MNXR95259

9. Acetylglutamate kinase, EC 2.7.2.8
   N-Acetyl-L-glutamate + ATP => N-Acetyl-L-glutamyl 5-phosphate + ADP  (cytosol)
   Genes: NL_bin_18_GM000484
   Rhea 14629, 14630; KEGG R02649; MetaNetX MNXR95256

10. N-acetyl-g-glutamyl-phosphate reductase, EC 1.2.1.38
   N-Acetyl-L-glutamate 5-semialdehyde + Nicotinamide adenine dinucleotide phosphate + Phosphate <=> N-Acetyl-L-glutamyl 5-phosphate + H+ + Nicotinamide adenine dinucleotide phosphate - reduced  (cytosol)
   Genes: NL_bin_18_GM000482
   Rhea 21588, 21589; KEGG R03443; MetaNetX MNXR95530

11. Acetylornithine transaminase, EC 2.6.1.11
   N2-Acetyl-L-ornithine + 2-Oxoglutarate <=> N-Acetyl-L-glutamate 5-semialdehyde + L-Glutamate  (cytosol)
   Genes: NL_bin_18_GM000485
   Rhea 18049, 18050; KEGG R02283; MetaNetX MNXR95388

12. Glutamate 5-kinase, EC 2.7.2.11
   ATP + L-Glutamate => ADP + L-Glutamate 5-phosphate  (cytosol)
   Genes: NL_bin_18_GM001363
   Rhea 14877, 14878; KEGG R00239; MetaNetX MNXR100277

13. Glutamate-5-semialdehyde dehydrogenase, EC 1.2.1.41
   L-Glutamate 5-phosphate + H+ + Nicotinamide adenine dinucleotide phosphate - reduced => L-Glutamate 5-semialdehyde + Nicotinamide adenine dinucleotide phosphate + Phosphate  (cytosol)
   Genes: NL_bin_18_GM001362
   Rhea 19541, 19542; KEGG R03313; MetaNetX MNXR99896

14. L-glutamate 5-semialdehyde dehydratase (spontaneous)
   L-Glutamate 5-semialdehyde => 1-Pyrroline-5-carboxylate + H2O + H+  (cytosol)
   Genes: none (spontaneous)
   Rhea 28234, 28235; KEGG R03314; MetaNetX MNXR99897

15. Pyrroline-5-carboxylate reductase, EC 1.5.1.2
   1-Pyrroline-5-carboxylate + 2 H+ + Nicotinamide adenine dinucleotide phosphate - reduced => Nicotinamide adenine dinucleotide phosphate + L-Proline  (cytosol)
   Genes: NL_bin_18_GM001383
   Rhea 14109, 14110; KEGG R01251; MetaNetX MNXR102302

16. Pyrroline-5-carboxylate reductase(nadh), EC 1.5.1.2, 1.5.99.8
   1-Pyrroline-5-carboxylate + 2 H+ + Nicotinamide adenine dinucleotide - reduced => Nicotinamide adenine dinucleotide + L-Proline  (cytosol)
   Genes: NL_bin_18_GM001383
   Rhea 14105, 14106; KEGG R01248; MetaNetX MNXR102303

17. Ornithine transaminase, EC 2.6.1.13
   2-Oxoglutarate + Ornithine <=> L-Glutamate 5-semialdehyde + L-Glutamate  (cytosol)
   Genes: NL_bin_18_GM000485
   Rhea 25160, 25161; KEGG R00667; MetaNetX MNXR102220

18. Spermidine synthase, EC 2.5.1.16
   S-Adenosylmethioninamine + Putrescine => 5-Methylthioadenosine + H+ + Spermidine  (cytosol)
   Genes: NL_bin_18_GM000726
   Rhea 12721, 12722; KEGG R01920; MetaNetX MNXR95860

19. 5  methylthioadenosine phosphorylase, EC 2.4.2.28
   5-Methylthioadenosine + Phosphate => 5-Methylthio-5-deoxy-D-ribose 1-phosphate + Adenine  (cytosol)
   Genes: NL_bin_18_GM000163
   Rhea 11852, 11853; KEGG R01402; MetaNetX MNXR101745

20. 5-methylthioribose-1-phosphate isomerase, EC 5.3.1.23
   5-Methylthio-5-deoxy-D-ribose 1-phosphate <=> 5-Methylthio-5-deoxy-D-ribulose 1-phosphate  (cytosol)
   Genes: NL_bin_18_GM000164
   Rhea 19989, 19990; KEGG R04420; MetaNetX MNXR101759

21. Ornithine Decarboxylase, EC 4.1.1.17
   H+ + Ornithine => CO2 + Putrescine  (cytosol)
   Genes: NL_bin_18_GM000727
   Rhea 22964, 22965; KEGG R00670; MetaNetX MNXR102209

22. Adenosylmethionine decarboxylase, EC 4.1.1.50
   S-Adenosyl-L-methionine + H+ => S-Adenosylmethioninamine + CO2  (cytosol)
   Genes: NL_bin_18_GM000728
   Rhea 15981, 15982; KEGG R00178; MetaNetX MNXR95455

23. Carbamoyl-phosphate synthase (glutamine-hydrolysing), EC 6.3.5.5
   2 ATP + L-Glutamine + H2O + Bicarbonate => 2 ADP + Carbamoyl phosphate + L-Glutamate + 2 H+ + Phosphate  (cytosol)
   Genes: NL_bin_18_GM000447
   Rhea 18633, 18634; KEGG R00575; MetaNetX MNXR96485

24. L hydroxyproline reductase  NAD, EC 1.5.1.12, 1.5.1.2
   L 1 Pyrroline 3 hydroxy 5 carboxylate + 2 H+ + Nicotinamide adenine dinucleotide - reduced => Trans 4 Hydroxy L proline + Nicotinamide adenine dinucleotide  (cytosol)
   Genes: NL_bin_18_GM001383
   KEGG R03291; MetaNetX MNXR100698

25. L hydroxyproline reductase  NADP, EC 1.5.1.12, 1.5.1.2
   L 1 Pyrroline 3 hydroxy 5 carboxylate + 2 H+ + Nicotinamide adenine dinucleotide phosphate - reduced <=> Trans 4 Hydroxy L proline + Nicotinamide adenine dinucleotide phosphate  (cytosol)
   Genes: NL_bin_18_GM001383
   KEGG R03293; MetaNetX MNXR100699